Ribosome biogenesis in eukaryotes - Bifidobacterium adolescentis JCM 19861
KEGG pathway bfj03008
Organism: Bifidobacterium adolescentis JCM 19861 (Prokaryotes > Bacteria > Actinomycetota > Bifidobacterium)
The steps and any description are KEGG's general ones. This genome's genes are matched to them by orthology.
Class: Genetic Information Processing > Translation

Genes:
* rnc (B19861_02200): ribonuclease III [K03685; EC 3.1.26.3]
* orn (B19861_04360): oligoribonuclease [K13288; EC 3.1.-.-]
* B19861_13540: oligoribonuclease Orn [K13288; EC 3.1.-.-]
